Organism: Bos taurus
Category: Metabolite Pathway / Metabolic
Propagated by homology from SMP0017272

## Reactions among these elements
1. Dihydroxyacetone phosphate + NADH => Glycerol 3-phosphate + NAD; enzyme: Glycerol-3-phosphate dehydrogenase [NAD(+)], cytoplasmic (GPD1)
2. Pentadecanoyl-CoA + Glycerol 3-phosphate => Coenzyme A + LysoPA(15:0/0:0); enzyme: Glycerol-3-phosphate acyltransferase (GNPAT), glycerol-3-phosphate acyltransferase
3. LysoPA(15:0/0:0) + Erucoyl-CoA => Coenzyme A + PA(15:0/22:1(13Z)); enzyme: 1-Acyl-sn-glycerol-3-phosphate acyltransferase (AGPAT1)
4. PA(15:0/22:1(13Z)) + Water => DG(15:0/22:1(13Z)/0:0) + Phosphate; enzyme: Phosphatidate phosphatase
5. DG(15:0/22:1(13Z)/0:0) + α-Linolenoyl-CoA => TG(15:0/22:1(13Z)/18:3(9Z,12Z,15Z)) + Coenzyme A; enzyme: Diacylglycerol O-acyltransferase

## Proteins
Glycerol-3-phosphate dehydrogenase [NAD(+)], cytoplasmic (GPD1, Q5EA88)

## Metabolites
Coenzyme A; DG(15:0/22:1(13Z)/0:0); Dihydroxyacetone phosphate; Erucoyl-CoA; Glycerol 3-phosphate; Hydrogen Ion; LysoPA(15:0/0:0); NAD; NADH; PA(15:0/22:1(13Z)); Pentadecanoyl-CoA; Phosphate; TG(15:0/22:1(13Z)/18:3(9Z,12Z,15Z)); Water; α-Linolenoyl-CoA

## Summary
A triglyceride (TG, triacylglycerol, TAG, or triacylglyceride) is an ester derived from glycerol and three fatty acids. Triglycerides are the main constituents of body fat in humans and other animals, as well as vegetable fat. They are also present in the blood to enable the bidirectional transference of adipose fat and blood glucose from the liver, and are a major component of human skin oils. (Wikipedia) De novo biosynthesis of triglycerides is also known as the phosphatidic acid pathway, and it is mainly associated with the liver and adipose tissue. All membrane-localized enzymes are coloured dark green in the image. First, dihydroxyacetone phosphate (or glycerone phosphate) from glycolysis is used by the cytosolic enzyme glycerol-3-phosphate dehydrogenase [NAD(+)] to synthesize sn-glycerol 3-phosphate. Second, the mitochondrial outer membrane enzyme glycerol-3-phosphate acyltransferase esterifies an acyl-group to the sn-1 position of sn-glycerol 3-phosphate to form 1-acyl-sn-glycerol 3-phosphate (lysophosphatidic acid or LPA). The next three steps are localized to the endoplasmic reticulum membrane. The enzyme 1-acyl-sn-glycerol-3-phosphate acyltransferase converts LPA into phosphatidic acid (1,2-diacyl-sn-glycerol 3-phosphate) by esterifying an acyl-group to the sn-2 position of the glycerol backbone. Next, magnesium-dependent phosphatidate phosphatase catalyzes the conversion of phosphatidic acid into diacylglycerol. Last, the enzyme diacylglycerol O-acyltransferase synthesizes triacylglycerol from diacylglycerol and a fatty acyl-CoA.

## References
PMID 16305752, PMID 16276094, PMID 11860120, PMID 19393038, PMID 11827942, PMID 12077321

Pathway: De Novo Triacylglycerol Biosynthesis TG(15:0/22:1(13Z)/18:3(9Z,12Z,15Z)) (SMP0151579)